A KEGG organism pathway
Organism: Escherichia coli KO11FL (Prokaryotes > Bacteria > Enterobacteria > Escherichia) (part 9 of 10)
Genes are placed on KEGG's reference pathway by orthology. The organism may not use every step.

[Further reactions]
  Reduced FMN <=> Prenylated FMNH2. Dimethylallyl phosphate + Reduced FMN <=> Prenylated FMNH2 + Orthophosphate (R11225, EC 2.5.1.129). Catalysed by flavin prenyltransferase: KO11_09280, ubiX.
  2-Hydroxyhepta-2,4-dienedioate <=> 2,4-Dihydroxyhept-2-enedioate. 2-Hydroxyhepta-2,4-dienedioate + H2O <=> 2,4-Dihydroxyhept-2-enedioate (R06897, EC 4.2.1.-). Catalysed by 2-oxo-hept-3-ene-1,7-dioate hydratase: hpaH (KO11_23385).
  2-Oxohept-3-enedioate <=> 2,4-Dihydroxyhept-2-enedioate. 2-Oxohept-3-enedioate + H2O <=> 2,4-Dihydroxyhept-2-enedioate (R04132, EC 4.2.1.-). Catalysed by 2-oxo-hept-3-ene-1,7-dioate hydratase: hpaH.
  L-Ribulose 5-phosphate <=> L-Ribulose. ATP + L-Ribulose <=> ADP + L-Ribulose 5-phosphate (R02439, EC 2.7.1.16). Catalysed by L-ribulokinase: araB.
  S-(Hydroxymethyl)glutathione <=> S-Formylglutathione. S-(Hydroxymethyl)glutathione + NAD+ <=> S-Formylglutathione + NADH + H+ (R06983, EC 1.1.1.284). Catalysed by S-(hydroxymethyl)glutathione dehydrogenase / alcohol dehydrogenase: frmA.
  S-Formylglutathione <=> Formate. S-Formylglutathione + H2O <=> Formate + Glutathione (R00527, EC 3.1.2.12). Catalysed by S-formylglutathione hydrolase: yeiG (KO11_11860), frmB (KO11_21805).
  Trimethylamine <=> Trimethylamine N-oxide. Trimethylamine + 2 Ferricytochrome c + H2O <=> Trimethylamine N-oxide + 2 Ferrocytochrome c + 2 H+ (R02560, EC 1.7.2.3). Catalysed by trimethylamine-N-oxide reductase (cytochrome c): torA (KO11_17740); trimethylamine-N-oxide reductase (cytochrome c): torZ (KO11_13335).
  Molybdoenzyme molybdenum cofactor <=> Guanylyl molybdenum cofactor. Molybdoenzyme molybdenum cofactor + GTP <=> Guanylyl molybdenum cofactor + Diphosphate (R11581, EC 2.7.7.77). Catalysed by molybdenum cofactor guanylyltransferase: mobA (KO11_04270).
  Molybdoenzyme molybdenum cofactor <=> Cytidylyl molybdenum cofactor. Molybdoenzyme molybdenum cofactor + CTP <=> Cytidylyl molybdenum cofactor + Diphosphate (R11582, EC 2.7.7.76). Catalysed by molybdenum cofactor cytidylyltransferase: KO11_08380.
  Ureidoacrylate <=> Aminoacrylate. Ureidoacrylate + H2O <=> Aminoacrylate + Carbamate (R09980, EC 3.5.1.110). Catalysed by ureidoacrylate peracid hydrolase: rutB.
  Dopamine <=> 3,4-Dihydroxyphenylacetaldehyde. Dopamine + H2O + Oxygen <=> 3,4-Dihydroxyphenylacetaldehyde + Ammonia + Hydrogen peroxide (R04300, EC 1.4.3.21). Catalysed by primary-amine oxidase: tynA.
  5-Oxoproline <=> L-Glutamate. ATP + 5-Oxoproline + 2 H2O <=> ADP + Orthophosphate + L-Glutamate (R00251, EC 3.5.2.9). Catalysed by 5-oxoprolinase (ATP-hydrolysing) subunit A: ybgL (KO11_20185); 5-oxoprolinase (ATP-hydrolysing) subunit B: ybgJ (KO11_20195); 5-oxoprolinase (ATP-hydrolysing) subunit C: ybgK (KO11_20190).
  Propanoate <=> Propanoyl-CoA. ATP + Propanoate + CoA <=> AMP + Diphosphate + Propanoyl-CoA (R00925, EC 6.2.1.1, 6.2.1.17). Catalysed by acetyl-CoA synthetase: acs; propionyl-CoA synthetase: prpE (KO11_21905).
  Propanoate <=> Propanoyl phosphate. ATP + Propanoate <=> ADP + Propanoyl phosphate (R01353, EC 2.7.2.1, 2.7.2.15). Catalysed by acetate kinase: ackA; propionate kinase: tdcD (KO11_07110).
  D-Galactosamine 6-phosphate <=> D-Tagatose 6-phosphate. D-Galactosamine 6-phosphate + H2O <=> D-Tagatose 6-phosphate + Ammonia (R08365, EC 3.5.99.-). Catalysed by D-galactosamine 6-phosphate deaminase/isomerase: agaS (KO11_06985).
  D-Tagatose 6-phosphate <=> D-Tagatose 1,6-bisphosphate. D-Tagatose 6-phosphate + ATP <=> D-Tagatose 1,6-bisphosphate + ADP (R03236, EC 2.7.1.11). Catalysed by 6-phosphofructokinase 1: pfkA; 6-phosphofructokinase 2: pfkB.
  D-Tagatose 1,6-bisphosphate <=> D-Glyceraldehyde 3-phosphate. D-Tagatose 1,6-bisphosphate <=> Glycerone phosphate + D-Glyceraldehyde 3-phosphate (R01069, EC 4.1.2.40). Catalysed by tagatose 1,6-diphosphate aldolase GatY/KbaY: kbaY (KO11_06980), gatY (KO11_12140); D-tagatose-1,6-bisphosphate aldolase subunit GatZ/KbaZ: kbaZ (KO11_07015), gatZ (KO11_12145).
  D-Tagatose 6-phosphate <=> D-Tagatose 1,6-bisphosphate. CTP + D-Tagatose 6-phosphate <=> CDP + D-Tagatose 1,6-bisphosphate (R03237, EC 2.7.1.11). Catalysed by 6-phosphofructokinase 1: pfkA; 6-phosphofructokinase 2: pfkB.
  D-Tagatose 6-phosphate <=> D-Tagatose 1,6-bisphosphate. UTP + D-Tagatose 6-phosphate <=> UDP + D-Tagatose 1,6-bisphosphate (R03238, EC 2.7.1.11). Catalysed by 6-phosphofructokinase 1: pfkA; 6-phosphofructokinase 2: pfkB.
  D-Tagatose 6-phosphate <=> D-Tagatose 1,6-bisphosphate. ITP + D-Tagatose 6-phosphate <=> IDP + D-Tagatose 1,6-bisphosphate (R03239, EC 2.7.1.11). Catalysed by 6-phosphofructokinase 1: pfkA; 6-phosphofructokinase 2: pfkB.
  myo-Inositol 4-phosphate <=> myo-Inositol. myo-Inositol 4-phosphate + H2O <=> myo-Inositol + Orthophosphate (R01186, EC 3.1.3.25). Catalysed by myo-inositol-1(or 4)-monophosphatase: suhB.
  Glycerone <=> Glycerone phosphate. Phosphoenolpyruvate + Glycerone <=> Pyruvate + Glycerone phosphate (R01012, EC 2.7.1.121). Catalysed by phosphoenolpyruvate---glycerone phosphotransferase subunit DhaK: dhaK (KO11_16825); phosphoenolpyruvate---glycerone phosphotransferase subunit DhaL: dhaL (KO11_16830); phosphoenolpyruvate---glycerone phosphotransferase subunit DhaM: dhaM (KO11_16835).
  Glycerone <=> Glycerol. Glycerol + NAD+ <=> Glycerone + NADH + H+ (R01034, EC 1.1.1.6). Catalysed by glycerol dehydrogenase: gldA (KO11_02600).
  4-Aminobutyraldehyde <=> 4-Aminobutanoate. 4-Aminobutyraldehyde + NAD+ + H2O <=> 4-Aminobutanoate + NADH + H+ (R02549, EC 1.2.1.19). Catalysed by aminobutyraldehyde dehydrogenase: prr.
  N-Methylputrescine <=> 1-Methylpyrrolinium. N-Methylputrescine + Oxygen + H+ <=> 1-Methylpyrrolinium + Hydrogen peroxide + Ammonia (R04027, EC 1.4.3.21). Catalysed by primary-amine oxidase: tynA.
  Putrescine <=> N-Acetylputrescine. Acetyl-CoA + Putrescine <=> CoA + N-Acetylputrescine (R01154, EC 2.3.1.57). Catalysed by diamine N-acetyltransferase: speG (KO11_14835).
  Putrescine <=> 4-Aminobutyraldehyde. Putrescine + 2-Oxoglutarate <=> 4-Aminobutyraldehyde + L-Glutamate (R01155, EC 2.6.1.82). Catalysed by putrescine aminotransferase: ygjG.
  3,4-Dihydroxymandelaldehyde <=> 3,4-Dihydroxyphenylethyleneglycol. 3,4-Dihydroxyphenylethyleneglycol + NAD+ <=> 3,4-Dihydroxymandelaldehyde + NADH + H+ (R04880, EC 1.1.1.1). Catalysed by S-(hydroxymethyl)glutathione dehydrogenase / alcohol dehydrogenase: frmA; acetaldehyde dehydrogenase / alcohol dehydrogenase: adhE; alcohol dehydrogenase: yiaY (KO11_04765), adhB-1 (KO11_18230), adhB-2 (KO11_18270), adhB-3 (KO11_18310), adhB-4 (KO11_18350), adhB-5 (KO11_18390), adhB-6 (KO11_18430), adhB-7 (KO11_18470), adhB-8 (KO11_18510), adhB-9 (KO11_18550), adhB-10 (KO11_18590), adhB-11 (KO11_18630), adhB-12 (KO11_18670), adhB-13 (KO11_18710), adhB-14 (KO11_18750), adhB-15 (KO11_18790), adhB-16 (KO11_18830), adhB-17 (KO11_18870), adhB-18 (KO11_18910), adhB-19 (KO11_18950), adhB-20 (KO11_18990).
  Creatinine <=> N-Methylhydantoin. Creatinine + H2O <=> N-Methylhydantoin + Ammonia (R02922, EC 3.5.4.21). Catalysed by cytosine/creatinine deaminase: codA.
  L-Glutamate 5-semialdehyde <=> L-Glutamate. L-Glutamate 5-semialdehyde + NAD+ + H2O <=> L-Glutamate + NADH + H+ (R00245, EC 1.2.1.88). Catalysed by RHH-type transcriptional regulator, proline utilization regulon repressor / proline dehydrogenase / delta 1-pyrroline-5-carboxylate dehydrogenase: putA.
  3'-Phosphoadenylyl sulfate <=> Adenylyl sulfate. 3'-Phosphoadenylyl sulfate + H2O <=> Adenylyl sulfate + Orthophosphate (R00508, EC 3.1.3.7). Catalysed by 3'(2'), 5'-bisphosphate nucleotidase: cysQ (KO11_22715).
  Galactitol <=> Galactitol 1-phosphate. Galactitol + Protein N(pi)-phospho-L-histidine <=> Galactitol 1-phosphate + Protein histidine (R05570, EC 2.7.1.200). Catalysed by galactitol PTS system EIIA component: gatA (KO11_12150); galactitol PTS system EIIB component: gatB (KO11_12155); galactitol PTS system EIIC component: gatC (KO11_12160).
  Galactitol 1-phosphate <=> D-Tagatose 6-phosphate. Galactitol 1-phosphate + NAD+ <=> D-Tagatose 6-phosphate + NADH + H+ (R05571, EC 1.1.1.251). Catalysed by galactitol-1-phosphate 5-dehydrogenase: gatD (KO11_12165).
  D-Galactose <=> D-Tagatose (R13545, EC 5.3.1.4). Catalysed by L-arabinose isomerase: araA.
  Lactose <=> alpha-D-Glucose + D-Galactose. Lactose + H2O <=> alpha-D-Glucose + D-Galactose (R01678, EC 3.2.1.23). Catalysed by beta-galactosidase: lacZ (KO11_21860); evolved beta-galactosidase subunit alpha: ebgA (KO11_07340); evolved beta-galactosidase subunit beta: ebgC_2 (KO11_07320), ebgC_1 (KO11_07335).
  Raffinose <=> Sucrose. Raffinose + H2O <=> D-Galactose + Sucrose (R01103, EC 3.2.1.22). Catalysed by alpha-galactosidase: melA (KO11_01740).
  Raffinose <=> Melibiose. Raffinose + H2O <=> Melibiose + D-Fructose (R02410, EC 3.2.1.26). Catalysed by beta-fructofuranosidase: cscA.
  Melibiose <=> D-Glucose. Melibiose + H2O <=> D-Galactose + D-Glucose (R01101, EC 3.2.1.22). Catalysed by alpha-galactosidase: melA.
  Stachyose <=> D-Gal alpha 1->6D-Gal alpha 1->6D-Glucose. Stachyose + H2O <=> D-Gal alpha 1->6D-Gal alpha 1->6D-Glucose + D-Fructose (R03635, EC 3.2.1.26). Catalysed by beta-fructofuranosidase: cscA.
  D-Gal alpha 1->6D-Gal alpha 1->6D-Glucose <=> D-Galactose. D-Gal alpha 1->6D-Gal alpha 1->6D-Glucose + H2O <=> D-Galactose + Melibiose (R05549, EC 3.2.1.22). Catalysed by alpha-galactosidase: melA.
  Raffinose <=> Stachyose. Stachyose + H2O <=> Raffinose + D-Galactose (R03634, EC 3.2.1.22). Catalysed by alpha-galactosidase: melA.
  sn-Glycerol 3-phosphate <=> Glycerone phosphate. sn-Glycerol 3-phosphate + NAD+ <=> Glycerone phosphate + NADH + H+ (R00842, EC 1.1.1.94). Catalysed by glycerol-3-phosphate dehydrogenase (NAD(P)+): gpsA (KO11_04645).
  sn-Glycerol 3-phosphate <=> Glycerone phosphate. sn-Glycerol 3-phosphate + NADP+ <=> Glycerone phosphate + NADPH + H+ (R00844, EC 1.1.1.94). Catalysed by glycerol-3-phosphate dehydrogenase (NAD(P)+): gpsA.
  sn-Glycerol 3-phosphate <=> Glycerol. ATP + Glycerol <=> ADP + sn-Glycerol 3-phosphate (R00847, EC 2.7.1.30). Catalysed by glycerol kinase: glpK (KO11_02725).
  sn-Glycerol 3-phosphate <=> Glycerone phosphate. sn-Glycerol 3-phosphate + FAD <=> Glycerone phosphate + FADH2 (R00848, EC 1.1.5.3). Catalysed by glycerol-3-phosphate dehydrogenase: glpD (KO11_05655), glpA (KO11_11465); glycerol-3-phosphate dehydrogenase subunit B: glpB (KO11_11460); glycerol-3-phosphate dehydrogenase subunit C: glpC (KO11_11455).
  sn-Glycerol 3-phosphate <=> 1-Acyl-sn-glycerol 3-phosphate. Acyl phosphate + sn-Glycerol 3-phosphate <=> 1-Acyl-sn-glycerol 3-phosphate + Orthophosphate (R12241, EC 2.3.1.275). Catalysed by acyl phosphate:glycerol-3-phosphate acyltransferase: ygiH (KO11_07420).
  1-Organyl-2-lyso-sn-glycero-3-phosphocholine <=> 1-Radyl-2-acyl-sn-glycero-3-phosphocholine. 1-Radyl-2-acyl-sn-glycero-3-phosphocholine + H2O <=> 1-Organyl-2-lyso-sn-glycero-3-phosphocholine + Carboxylate (R07387, EC 3.1.1.4). Catalysed by phospholipase A1/A2: pldA.
  1,2-Diacyl-sn-glycerol <=> Phosphatidate. ATP + 1,2-Diacyl-sn-glycerol <=> ADP + Phosphatidate (R02240, EC 2.7.1.107). Catalysed by diacylglycerol kinase (ATP): dgkA (KO11_02150).
  N-Acetyl-D-glucosamine 6-phosphate <=> D-Glucosamine 6-phosphate. N-Acetyl-D-glucosamine 6-phosphate + H2O <=> D-Glucosamine 6-phosphate + Acetate (R02059, EC 3.5.1.25). Catalysed by N-acetylglucosamine-6-phosphate deacetylase: nagA (KO11_20335).
  N-Acetyl-D-glucosamine 6-phosphate <=> N-Acetyl-D-mannosamine 6-phosphate (R02087, EC 5.1.3.9). Catalysed by N-acylglucosamine-6-phosphate 2-epimerase: nanE (KO11_06585).
  N-Acetyl-D-glucosamine 6-phosphate <=> N-Acetylmuramic acid 6-phosphate. (R)-Lactate + N-Acetyl-D-glucosamine 6-phosphate <=> N-Acetylmuramic acid 6-phosphate + H2O (R08555, EC 4.2.1.126). Catalysed by N-acetylmuramic acid 6-phosphate etherase: murQ (KO11_10675).
  Ethylene glycol <=> Glycolaldehyde. Ethylene glycol + NAD+ <=> Glycolaldehyde + NADH + H+ (R01781, EC 1.1.1.77). Catalysed by lactaldehyde reductase: fucO (KO11_08960).
  Phytic acid <=> Inositol 1,2,3,5,6-pentakisphosphate. Phytic acid + H2O <=> Inositol 1,2,3,5,6-pentakisphosphate + Orthophosphate (R03372, EC 3.1.3.26). Catalysed by 4-phytase / acid phosphatase: appA.
  Lactosylceramide <=> Globotriaosylceramide. H2O + Globotriaosylceramide <=> D-Galactose + Lactosylceramide (R05961, EC 3.2.1.22). Catalysed by alpha-galactosidase: melA.
  5-Dehydro-4-deoxy-D-glucuronate <=> (4S)-4,6-Dihydroxy-2,5-dioxohexanoate (R04383, EC 5.3.1.17). Catalysed by 4-deoxy-L-threo-5-hexosulose-uronate ketol-isomerase: kduI (KO11_08590).
  Ethanolamine <=> Acetaldehyde. Ethanolamine <=> Acetaldehyde + Ammonia (R00749, EC 4.3.1.7). Catalysed by ethanolamine ammonia-lyase large subunit: eutB (KO11_10610); ethanolamine ammonia-lyase small subunit: eutC (KO11_10615); ethanolamine utilization protein EutA: eutA (KO11_10605).
  CDP-diacylglycerol <=> Phosphatidylglycerophosphate. CDP-diacylglycerol + sn-Glycerol 3-phosphate <=> CMP + Phosphatidylglycerophosphate (R01801, EC 2.7.8.5). Catalysed by CDP-diacylglycerol---glycerol-3-phosphate 3-phosphatidyltransferase: pgsA (KO11_13170).
  Phosphatidylglycerophosphate <=> Phosphatidylglycerol. Phosphatidylglycerophosphate + H2O <=> Phosphatidylglycerol + Orthophosphate (R02029, EC 3.1.3.27). Catalysed by phosphatidylglycerophosphatase A: pgpA (KO11_21510); phosphatidylglycerophosphatase B: pgpB (KO11_16430).
  Cardiolipin <=> Phosphatidylglycerol. 2 Phosphatidylglycerol <=> Cardiolipin + Glycerol (R07390, EC 2.7.8.-). Catalysed by cardiolipin synthase A/B: cls (KO11_16580), ybhO (KO11_19835).
  Cardiolipin <=> Phosphatidylglycerol. Phosphatidylglycerol + Phosphatidylethanolamine <=> Cardiolipin + Ethanolamine (R11062, EC 2.7.8.-). Catalysed by cardiolipin synthase C: ymdC (KO11_17495).
  D-Glucose 6-phosphate <=> D-Glucose. ATP + D-Glucose <=> ADP + D-Glucose 6-phosphate (R00299, EC 2.7.1.2). Catalysed by glucokinase: glk.
  D-Glucose 6-phosphate <=> D-Fructose 6-phosphate (R00771, EC 5.3.1.9). Catalysed by glucose-6-phosphate isomerase: pgi.
  Lactosylceramide <=> Glucosylceramide. Lactosylceramide + H2O <=> Glucosylceramide + D-Galactose (R03355, EC 3.2.1.23). Catalysed by beta-galactosidase: lacZ.
  Glutathione <=> Cys-Gly. Glutathione + H2O <=> Cys-Gly + L-Glutamate (R00494, EC 3.4.19.13). Catalysed by gamma-glutamyltranspeptidase / glutathione hydrolase: ggt (KO11_05545).
  Cys-Gly <=> Glycine + L-Cysteine. Cys-Gly + H2O <=> L-Cysteine + Glycine (R00899, EC 3.4.11.1, 3.4.11.2, 3.4.11.23, 3.4.13.-). Catalysed by leucyl aminopeptidase: pepA (KO11_22940); aminopeptidase N: pepN (KO11_18065); dipeptidase D: pepD (KO11_22230); PepB aminopeptidase: pepB (KO11_10205).
  Glutathione <=> (5-L-Glutamyl)-L-amino acid. Glutathione + L-Amino acid <=> Cys-Gly + (5-L-Glutamyl)-L-amino acid (R01262, EC 2.3.2.2). Catalysed by gamma-glutamyltranspeptidase / glutathione hydrolase: ggt.
  Glutathione <=> R-S-Glutathione. RX + Glutathione <=> Halide + R-S-Glutathione (R03522, EC 2.5.1.18). Catalysed by glutathione S-transferase: yfcF (KO11_11190), gst (KO11_14570), yliJ (KO11_19580).
  R-S-Glutathione <=> R-S-Cysteinylglycine. R-S-Glutathione + H2O <=> R-S-Cysteinylglycine + L-Glutamate (R03916, EC 2.3.2.2). Catalysed by gamma-glutamyltranspeptidase / glutathione hydrolase: ggt.
  R-S-Cysteinylglycine <=> S-Substituted L-cysteine. R-S-Cysteinylglycine + H2O <=> S-Substituted L-cysteine + Glycine (R04951, EC 3.4.11.1, 3.4.11.2, 3.4.11.23, 3.4.13.-). Catalysed by leucyl aminopeptidase: pepA; aminopeptidase N: pepN; dipeptidase D: pepD; PepB aminopeptidase: pepB.
  Glutathione disulfide <=> Glutathione. 2 Glutathione + NADP+ <=> Glutathione disulfide + NADPH + H+ (R00115, EC 1.8.1.7). Catalysed by glutathione reductase (NADPH): gor (KO11_05280).
  Glutathione <=> 5-Oxoproline + Cys-Gly. Glutathione <=> Cys-Gly + 5-Oxoproline (R11861, EC 4.3.2.7). Catalysed by glutathione-specific gamma-glutamylcyclotransferase: chaC (KO11_16715).
  Glutathione disulfide <=> Glutathione. Hydrogen peroxide + 2 Glutathione <=> Glutathione disulfide + 2 H2O (R00274, EC 1.11.1.9). Catalysed by glutathione peroxidase: btuE (KO11_14195).
  L-Fucose <=> L-Fuculose (R03163, EC 5.3.1.25, 5.3.1.3). Catalysed by L-fucose/D-arabinose isomerase: fucI (KO11_08945).
  L-Fuculose <=> L-Fuculose 1-phosphate. ATP + L-Fuculose <=> ADP + L-Fuculose 1-phosphate (R03241, EC 2.7.1.51). Catalysed by L-fuculokinase: fucK (KO11_08940).
  L-Fuculose 1-phosphate <=> Glycerone phosphate. L-Fuculose 1-phosphate <=> Glycerone phosphate + (S)-Lactaldehyde (R02262, EC 4.1.2.17). Catalysed by L-fuculose-phosphate aldolase: fucA.
  (R)-Malate <=> Pyruvate. (R)-Malate + NAD+ <=> Pyruvate + CO2 + NADH + H+ (R00215, EC 1.1.1.83). Catalysed by tartrate dehydrogenase/decarboxylase / D-malate dehydrogenase: dmlA (KO11_13715).
  (R,R)-Tartaric acid <=> Oxaloacetate. (R,R)-Tartaric acid <=> Oxaloacetate + H2O (R00339, EC 4.2.1.32). Catalysed by L(+)-tartrate dehydratase alpha subunit: ttdA (KO11_07410); L(+)-tartrate dehydratase beta subunit: ttdB (KO11_07405).
  4-Hydroxy-2-oxoglutarate <=> Glyoxylate. 4-Hydroxy-2-oxoglutarate <=> Pyruvate + Glyoxylate (R00470, EC 4.1.3.42). Catalysed by 2-dehydro-3-deoxyphosphogluconate aldolase / (4S)-4-hydroxy-2-oxoglutarate aldolase: eda.
  L-Asparagine <=> L-Aspartate. ATP + L-Aspartate + Ammonia <=> AMP + Diphosphate + L-Asparagine (R00483, EC 6.3.1.1). Catalysed by aspartate--ammonia ligase: asnA (KO11_03785).
  L-Asparagine <=> L-Aspartate. L-Asparagine + H2O <=> L-Aspartate + Ammonia (R00485, EC 3.5.1.1). Catalysed by L-asparaginase: ansB (KO11_07965), ansA (KO11_13895); L-asparaginase / beta-aspartyl-peptidase: iaaA (KO11_19630).
  L-Asparagine <=> L-Aspartate. ATP + L-Aspartate + L-Glutamine + H2O <=> AMP + Diphosphate + L-Asparagine + L-Glutamate (R00578, EC 6.3.5.4). Catalysed by asparagine synthase (glutamine-hydrolysing): asnB (KO11_20350).
  ITP <=> IDP. ITP + H2O <=> IDP + Orthophosphate (R00719, EC 3.6.1.73). Catalysed by inosine/xanthosine triphosphatase: yjjX (KO11_23610).
  ITP <=> IMP. ITP + H2O <=> IMP + Diphosphate (R00720, EC 3.6.1.66). Catalysed by XTP/dITP diphosphohydrolase: rdgB; nucleoside triphosphate diphosphatase: mazG.
  ITP <=> IDP. ATP + IDP <=> ADP + ITP (R00722, EC 2.7.4.6). Catalysed by nucleoside-diphosphate kinase: ndk.
  Ethanol <=> Acetaldehyde. Ethanol + NADP+ <=> Acetaldehyde + NADPH + H+ (R00746, EC 1.1.1.2). Catalysed by alcohol/geraniol dehydrogenase (NADP+): yjgB (KO11_22990); alcohol dehydrogenase (NADP+): yahK (KO11_21950).
  Ethanol <=> Acetaldehyde. Ethanol + NAD+ <=> Acetaldehyde + NADH + H+ (R00754, EC 1.1.1.1). Catalysed by S-(hydroxymethyl)glutathione dehydrogenase / alcohol dehydrogenase: frmA; alcohol dehydrogenase: eutG (KO11_10595); acetaldehyde dehydrogenase / alcohol dehydrogenase: adhE; alcohol dehydrogenase: yiaY, adhB-1, adhB-2, adhB-3, adhB-4, adhB-5, adhB-6, adhB-7, adhB-8, adhB-9, adhB-10, adhB-11, adhB-12, adhB-13, adhB-14, adhB-15, adhB-16, adhB-17, adhB-18, adhB-19, adhB-20.
  2-(alpha-Hydroxyethyl)thiamine diphosphate <=> Acetaldehyde. Acetaldehyde + Thiamin diphosphate <=> 2-(alpha-Hydroxyethyl)thiamine diphosphate (R00755, EC 4.1.1.1). Catalysed by pyruvate decarboxylase: pdc-1, pdc-2, pdc-3, pdc-4, pdc-5, pdc-6, pdc-7, pdc-8, pdc-9, pdc-10, pdc-11, pdc-12, pdc-13, pdc-14, pdc-15, pdc-16, pdc-17, pdc-18, pdc-19, pdc-20.
  D-Sorbitol <=> D-Fructose. D-Sorbitol + NAD+ <=> D-Fructose + NADH + H+ (R00875, EC 1.1.1.14). Catalysed by L-iditol 2-dehydrogenase: ydjJ.
  ADP-ribose <=> D-Ribose 5-phosphate. ADP-ribose + H2O <=> AMP + D-Ribose 5-phosphate (R01054, EC 3.6.1.13, 3.6.1.-). Catalysed by ADP-ribose diphosphatase: nudF (KO11_07535); ADP compounds hydrolase: nudE (KO11_05815).
  Butanal <=> Butanoyl-CoA. Butanal + CoA + NAD+ <=> Butanoyl-CoA + NADH + H+ (R01172, EC 1.2.1.10). Catalysed by acetaldehyde dehydrogenase / alcohol dehydrogenase: adhE; acetaldehyde dehydrogenase: mhpF.
  2-Oxosuccinamate <=> Oxaloacetate. 2-Oxosuccinamate + H2O <=> Oxaloacetate + Ammonia (R00348, EC 3.5.1.3). Catalysed by omega-amidase: yafV.
  Phenyllactate <=> Phenylpyruvate. Phenyllactate + NAD+ <=> Phenylpyruvate + NADH + H+ (R01370, EC 1.1.1.237). Catalysed by hydroxycarboxylate dehydrogenase B: ybiC (KO11_19775).
  Phenyllactate <=> Phenylpyruvate. Phenyllactate + NADP+ <=> Phenylpyruvate + NADPH + H+ (R01371, EC 1.1.1.237). Catalysed by hydroxycarboxylate dehydrogenase B: ybiC.
  Acyl-[acyl-carrier protein] <=> trans-2,3-Dehydroacyl-[acyl-carrier protein]. Acyl-[acyl-carrier protein] + NADP+ <=> trans-2,3-Dehydroacyl-[acyl-carrier protein] + NADPH + H+ (R01404, EC 1.3.1.10). Catalysed by enoyl-[acyl-carrier protein] reductase I: fabI.
  5-Methylcytosine <=> Thymine. 5-Methylcytosine + H2O <=> Thymine + Ammonia (R01411, EC 3.5.4.1). Catalysed by cytosine/creatinine deaminase: codA.
  D-Xylose <=> D-Xylulose (R01432, EC 5.3.1.5). Catalysed by xylose isomerase: xylA.
  Cob(I)alamin <=> Cobamide coenzyme. ATP + Cob(I)alamin <=> Triphosphate + Cobamide coenzyme (R01492, EC 2.5.1.154, 2.5.1.17). Catalysed by ethanolamine utilization cobalamin adenosyltransferase: eutT (KO11_10565); cob(I)alamin adenosyltransferase: btuR.
  Deoxycytidine <=> dCMP. dCMP + H2O <=> Deoxycytidine + Orthophosphate (R01664, EC 3.1.3.5, 3.1.3.89, 3.1.3.-). Catalysed by 5'-nucleotidase: KO11_23005; 5'-nucleotidase: nagD; 5'/3'-nucleotidase: surE; 5'-deoxynucleotidase: yfbR; pyrimidine 5'-nucleotidase: yjjG; 5'-nucleotidase / UDP-sugar diphosphatase: ushA.
  Butanoic acid <=> Butanoyl-CoA. Butanoyl-CoA + Acetate <=> Butanoic acid + Acetyl-CoA (R01179, EC 2.8.3.8). Catalysed by acetate CoA-transferase: ydiF.
  Pyridoxal <=> Pyridoxine. Pyridoxine + NADP+ <=> Pyridoxal + NADPH + H+ (R01708, EC 1.1.1.65). Catalysed by pyridoxine 4-dehydrogenase: ydbC (KO11_15265).
  Pyridoxal <=> Pyridoxamine. Pyridoxamine + H2O + Oxygen <=> Pyridoxal + Ammonia + Hydrogen peroxide (R01710, EC 1.4.3.5). Catalysed by pyridoxamine 5'-phosphate oxidase: pdxH.
  Pyridoxal <=> Pyridoxine. Pyridoxine + Oxygen <=> Pyridoxal + Hydrogen peroxide (R01711, EC 1.4.3.5). Catalysed by pyridoxamine 5'-phosphate oxidase: pdxH.
  (R)-S-Lactoylglutathione <=> (R)-Lactate. (R)-S-Lactoylglutathione + H2O <=> Glutathione + (R)-Lactate (R01736, EC 3.1.2.6). Catalysed by hydroxyacylglutathione hydrolase: gloB (KO11_01005), ycbL (KO11_18095).
  2-Keto-D-gluconic acid <=> D-Gluconic acid. D-Gluconic acid + NADP+ <=> 2-Keto-D-gluconic acid + NADPH + H+ (R01739, EC 1.1.1.215). Catalysed by glyoxylate/hydroxypyruvate/2-ketogluconate reductase: ghrB.
  O-Acetyl-L-homoserine <=> L-Homoserine. Acetyl-CoA + L-Homoserine <=> CoA + O-Acetyl-L-homoserine (R01776, EC 2.3.1.31). Catalysed by homoserine O-succinyltransferase/O-acetyltransferase: metA.
  Quinate <=> 3-Dehydroquinate. Quinate + NAD+ <=> 3-Dehydroquinate + NADH + H+ (R01872, EC 1.1.1.282). Catalysed by quinate/shikimate dehydrogenase: ydiB.
  Glutathionylspermidine <=> Spermidine + Glutathione. ATP + Glutathione + Spermidine <=> ADP + Orthophosphate + Glutathionylspermidine (R01917, EC 6.3.1.8). Catalysed by glutathionylspermidine amidase/synthetase: gsp (KO11_07735).
  Glutathionylspermidine <=> Spermidine + Glutathione. Glutathionylspermidine + H2O <=> Glutathione + Spermidine (R01918, EC 3.5.1.78). Catalysed by glutathionylspermidine amidase/synthetase: gsp.
  O-Acetyl-L-homoserine <=> L-Homocysteine. O-Acetyl-L-homoserine + Thiosulfate + Thioredoxin + H+ <=> L-Homocysteine + Sulfite + Thioredoxin disulfide + Acetate (R02026). Catalysed by cystathionine gamma-synthase: metB.
  Mannitol <=> D-Mannitol 1-phosphate. D-Mannitol 1-phosphate + H2O <=> Mannitol + Orthophosphate (R02167, EC 3.1.3.22). Catalysed by mannitol-1-/sugar-/sorbitol-6-phosphatase: yfbT (KO11_11235); mannitol-1-/sugar-/sorbitol-6-/2-deoxyglucose-6-phosphatase: yniC (KO11_14105).
  D-Mannitol 1-phosphate <=> D-Fructose 6-phosphate. D-Mannitol 1-phosphate + NAD+ <=> D-Fructose 6-phosphate + NADH + H+ (R00758, EC 1.1.1.17). Catalysed by mannitol-1-phosphate 5-dehydrogenase: mtlD (KO11_04700).
  Propane-1,2-diol <=> (S)-Lactaldehyde. Propane-1,2-diol + NAD+ <=> (S)-Lactaldehyde + NADH + H+ (R02257, EC 1.1.1.77). Catalysed by lactaldehyde reductase: fucO.
  (S)-Lactaldehyde <=> (S)-Lactate. (S)-Lactaldehyde + NAD+ + H2O <=> (S)-Lactate + NADH + H+ (R01446, EC 1.2.1.22). Catalysed by lactaldehyde dehydrogenase / glycolaldehyde dehydrogenase: aldA.
  (S)-Lactaldehyde <=> Methylglyoxal. (S)-Lactaldehyde + NAD+ <=> Methylglyoxal + NADH + H+ (R10715, EC 1.1.1.6). Catalysed by glycerol dehydrogenase: gldA.
  Arachidonate <=> Phosphatidylcholine. Phosphatidylcholine + H2O <=> 1-Acyl-sn-glycero-3-phosphocholine + Arachidonate (R01317, EC 3.1.1.4). Catalysed by phospholipase A1/A2: pldA.
  Nicotinamide-beta-riboside <=> Nicotinamide. Nicotinamide-beta-riboside + Orthophosphate <=> Nicotinamide + alpha-D-Ribose 1-phosphate (R02294, EC 2.4.2.1). Catalysed by purine-nucleoside phosphorylase: deoD.
  Nicotinamide-beta-riboside <=> Nicotinamide D-ribonucleotide. Nicotinamide D-ribonucleotide + H2O <=> Nicotinamide-beta-riboside + Orthophosphate (R02323, EC 3.1.3.5). Catalysed by 5'-nucleotidase: KO11_23005; 5'-nucleotidase: nagD; 5'/3'-nucleotidase: surE; 5'-nucleotidase / UDP-sugar diphosphatase: ushA.
  Nicotinamide D-ribonucleotide <=> NAD+. NAD+ + H2O <=> AMP + Nicotinamide D-ribonucleotide (R00103, EC 3.6.1.22, 3.6.1.9). Catalysed by NAD+ diphosphatase: nudC; nucleoside triphosphate diphosphatase: mazG.
  Nicotinamide D-ribonucleotide <=> NAD+. ATP + Nicotinamide D-ribonucleotide <=> Diphosphate + NAD+ (R00137, EC 2.7.7.1, 2.7.7.18). Catalysed by nicotinate-nucleotide adenylyltransferase: nadD; HTH-type transcriptional regulator, transcriptional repressor of NAD biosynthesis genes: nadR.
  Nicotinamide D-ribonucleotide <=> Nicotinate D-ribonucleotide. Nicotinamide D-ribonucleotide + H2O <=> Nicotinate D-ribonucleotide + Ammonia (R02322, EC 3.5.1.42). Catalysed by nicotinamide-nucleotide amidase: KO11_09520.
  Nicotinamide-beta-riboside <=> Nicotinamide D-ribonucleotide. ATP + Nicotinamide-beta-riboside <=> ADP + Nicotinamide D-ribonucleotide (R02324, EC 2.7.1.22). Catalysed by HTH-type transcriptional regulator, transcriptional repressor of NAD biosynthesis genes: nadR.
  L-Rhamnose <=> L-Rhamnulose (R02437, EC 5.3.1.14). Catalysed by L-rhamnose isomerase: rhaA (KO11_03065).
  L-Rhamnulose <=> L-Rhamnulose 1-phosphate. ATP + L-Rhamnulose <=> ADP + L-Rhamnulose 1-phosphate (R03014, EC 2.7.1.5). Catalysed by rhamnulokinase: rhaB.
  L-Rhamnulose 1-phosphate <=> Glycerone phosphate. L-Rhamnulose 1-phosphate <=> Glycerone phosphate + (S)-Lactaldehyde (R02263, EC 4.1.2.19). Catalysed by rhamnulose-1-phosphate aldolase: rhaD.
  2-Dehydro-3-deoxy-L-rhamnonate <=> (S)-Lactaldehyde. 2-Dehydro-3-deoxy-L-rhamnonate <=> (S)-Lactaldehyde + Pyruvate (R02261, EC 4.1.2.53). Catalysed by 2-dehydro-3-deoxy-L-rhamnonate aldolase: rhmA (KO11_11445).
  Deoxycytidine <=> Deoxyuridine. Deoxycytidine + H2O <=> Deoxyuridine + Ammonia (R02485, EC 3.5.4.5). Catalysed by cytidine deaminase: cdd.
  Deoxyuridine <=> dUMP. ATP + Deoxyuridine <=> ADP + dUMP (R02099, EC 2.7.1.21). Catalysed by thymidine kinase: tdk.
  Deoxyuridine <=> dUMP. dUMP + H2O <=> Deoxyuridine + Orthophosphate (R02102, EC 3.1.3.5, 3.1.3.89, 3.1.3.-). Catalysed by 5'-nucleotidase: KO11_23005; 5'-nucleotidase: nagD; 5'/3'-nucleotidase: surE; 5'-deoxynucleotidase: yfbR; pyrimidine 5'-nucleotidase: yjjG; 5'-nucleotidase / UDP-sugar diphosphatase: ushA.
  Deoxyuridine <=> Uracil. Deoxyuridine + Orthophosphate <=> Uracil + 2-Deoxy-D-ribose 1-phosphate (R02484, EC 2.4.2.3, 2.4.2.4, 2.4.2.1). Catalysed by uridine phosphorylase: udp; thymidine phosphorylase: deoA; purine-nucleoside phosphorylase: deoD.
  (R)-Lactaldehyde <=> Methylglyoxal. (R)-Lactaldehyde + NAD+ <=> Methylglyoxal + NADH + H+ (R02527, EC 1.1.1.79). Catalysed by glyoxylate/hydroxypyruvate reductase: ghrA.
  (R)-S-Lactoylglutathione <=> Methylglyoxal. (R)-S-Lactoylglutathione <=> Glutathione + Methylglyoxal (R02530, EC 4.4.1.5). Catalysed by lactoylglutathione lyase: gloA (KO11_14490).

This pathway is Metabolic pathways - Escherichia coli KO11FL.
KEGG pathway ekf01100
